Reactions with no subsystem in an organism or community that the file does not name
Subsystem of C3M10 (sirno/niche_expansion_data), a genome-scale metabolic model of an organism or community that the file does not name. It holds 20 reactions and 20 genes.

1. Alcohol dehydrogenase (propanol) (ALCD3), EC 1.1.1.202
   Nicotinamide adenine dinucleotide + 1-Propanol <-> H+ + Nicotinamide adenine dinucleotide - reduced + Propanal  (cytosol)
   Genes: SEED_fig_6666666_304727_peg_3887

2. Arsenate reductase (thioredoxin) (ASR2), EC 1.20.4.4
   Arsenate + Reduced thioredoxin -> Arsenite + H2O + Oxidized thioredoxin  (cytosol)
   Genes: SEED_fig_6666666_304727_peg_560

3. 4 carboxymuconolactone decarboxylase (CMLDC), EC 4.1.1.44
   4-Carboxymuconolactone -> CO2 + H+ + 5-Oxo-4,5-dihydrofuran-2-acetate  (cytosol)
   Genes: SEED_fig_6666666_304727_peg_4084

4. ECHH 0 (ECHH_0)
   H2 + 2 Ferredoxin (oxidized) 2[4Fe-4S] <-> 2 H+ + 2 Ferredoxin (reduced) 2[4Fe-4S]  (cytosol)

5. 3 hydroxyacyl CoA dehydratase  3 hydroxydodecanoyl CoA (ECOAH5_2)
   (S)-3-Hydroxydodecanoyl-CoA <-> H2O + Trans Dodec 2 enoyl CoA  (cytosol)
   Genes: SEED_fig_6666666_304727_peg_2555 or SEED_fig_6666666_304727_peg_504

6. Flavodoxin reductase (NADPH) (FLDR), EC 1.19.1.1, 1.19.1.
   H+ + Nicotinamide adenine dinucleotide phosphate - reduced + Flavodoxin (oxidized) - obsolete -> Nicotinamide adenine dinucleotide phosphate + Flavodoxin (reduced) - obsolete  (cytosol)
   Genes: SEED_fig_6666666_304727_peg_1799 or SEED_fig_6666666_304727_peg_3439 or SEED_fig_6666666_304727_peg_4197 or SEED_fig_6666666_304727_peg_748

7. Glutaredoxin reductase (GRXR), EC 1.8.4.2
   Glutaredoxin (oxidized) + 2 Reduced glutathione -> Glutaredoxin (reduced) + Oxidized glutathione  (cytosol)
   Genes: SEED_fig_6666666_304727_peg_4495

8. 3 hydroxyacyl CoA dehydrogenase  acetoacetyl CoA (HACD1_2)
   Acetoacetyl-CoA + H+ + Nicotinamide adenine dinucleotide - reduced <-> Nicotinamide adenine dinucleotide + S 3 Hydroxybutyryl CoA  (cytosol)
   Genes: SEED_fig_6666666_304727_peg_1060 or SEED_fig_6666666_304727_peg_776

9. 3 hydroxyacyl CoA dehydratase  3 hydroxybutanoyl CoA (ECOAH1_2)
   S 3 Hydroxybutyryl CoA <-> Crotonoyl-CoA + H2O  (cytosol)
   Genes: SEED_fig_6666666_304727_peg_2555 or SEED_fig_6666666_304727_peg_504

10. HOPNTAL3, EC 4.1.3.39
   4-Hydroxy-2-oxopentanoate -> Acetaldehyde + Pyruvate  (cytosol)

11. IMP cyclohydrolase (ICH), EC 3.5.4.10
   5-Formamido-1-(5-phospho-D-ribosyl)imidazole-4-carboxamide -> H2O + IMP  (cytosol)
   Genes: SEED_fig_6666666_304727_peg_2258

12. 3-ketoacyl-CoA thiolase (KAT2), EC 2.3.1.9
   3-Oxohexanoyl-CoA + Coenzyme A -> Acetyl-CoA + Butanoyl-CoA  (cytosol)
   Genes: SEED_fig_6666666_304727_peg_2303

13. Hydroxymethylglutaryl CoA synthase (ir) (HMGCOASi), EC 2.3.3.10
   Acetoacetyl-CoA + Acetyl-CoA + H2O -> Coenzyme A + H+ + Hydroxymethylglutaryl CoA C27H39N7O20P3S  (cytosol)

14. NADH oxidase (NOX), EC 1.6.3.3
   H+ + Nicotinamide adenine dinucleotide - reduced + O2 -> Hydrogen peroxide + Nicotinamide adenine dinucleotide  (cytosol)
   Genes: SEED_fig_6666666_304727_peg_1775 and SEED_fig_6666666_304727_peg_3460

15. Phosphoglycerate kinase (PGK_1)
   3-Phospho-D-glyceroyl phosphate + ADP <-> 3-Phospho-D-glycerate + ATP  (cytosol)
   Genes: SEED_fig_6666666_304727_peg_4016

16. Phosphoglycerate mutase (PGM_1), EC 5.4.2.12
   3-Phospho-D-glycerate <-> D-Glycerate 2-phosphate  (cytosol)
   Genes: SEED_fig_6666666_304727_peg_2554 or SEED_fig_6666666_304727_peg_4377

17. Cystathionine g lyase (CYSTGL_1)
   H2O + L Cystathionine -> 2-Oxobutanoate + L-Cysteine + Ammonium  (cytosol)
   Genes: SEED_fig_6666666_304727_peg_2410

18. O succinylhomoserine lyase  L cysteine (SHSL1_1)
   L-Cysteine + O-Succinyl-L-homoserine -> H+ + Succinate + L Cystathionine  (cytosol)

19. Cystathionine b lyase (CYSTL_1)
   H2O + L Cystathionine -> L-Homocysteine + Ammonium + Pyruvate  (cytosol)
   Genes: SEED_fig_6666666_304727_peg_2410

20. Biomass reaction (Growth)
   0.000215957 10-Formyltetrahydrofolate + 0.497466 L-Alanine + 0.000215957 S-Adenosyl-L-methionine + 0.286451 L-Arginine + 0.233442 L-Asparagine + 0.233442 L-Aspartate + 52.4155 ATP + 0.00504062 Calcium + 0.00504062 Chloride + 0.000557809 Coenzyme A + 9.68419e-05 Co2+ + 0.129292 CTP + 0.000686609 Cu2+ + 0.0886878 L-Cysteine + 0.0253397 DATP + 0.0261638 DCTP + 0.0261638 DGTP + 0.0253397 DTTP + 0.000215957 Flavin adenine dinucleotide oxidized + 0.00650293 Fe2+ + 0.00756142 Fe3+ + 0.254849 L-Glutamine + 0.254849 L-Glutamate + 0.59329 Glycine + 0.208303 GTP + 47.0666 H2O + 0.0917461 L-Histidine + 0.281354 L-Isoleucine + 0.189029 Potassium + 0.436303 L-Leucine + 0.332324 L-Lysine + 0.148832 L-Methionine + 0.00840103 Magnesium + 0.000215957 5,10-Methylenetetrahydrofolate + 0.000669178 Mn2+ + 9.68419e-05 Menaquinol 8 + 0.00177318 Nicotinamide adenine dinucleotide + 0.000432883 Nicotinamide adenine dinucleotide phosphate + 0.179414 L-Phenylalanine + 0.214074 L-Proline + 0.000215957 Pyridoxal 5'-phosphate + 0.000215957 Riboflavin + 0.208977 L-Serine + 0.004201 Sulfate + 0.000215957 5,6,7,8-Tetrahydrofolate + 0.000215957 Thiamine diphosphate + 0.245675 L-Threonine + 0.0550478 L-Tryptophan + 0.133541 L-Tyrosine + 0.0968419 Undecaprenyl-diphospho-N-acetylmuramoyl-(N-acetylglucosamine)-L-ala-D-glu-meso-2,6-diaminopimeloyl-D-ala-D-ala + 0.139553 UTP + 0.409798 L-Valine + 0.000330231 Zinc -> 52.2462 ADP + 52.2462 H+ + 52.242 Phosphate + 0.749462 Diphosphate  (cytosol)

Genes: SEED_fig_6666666_304727_peg_3887, SEED_fig_6666666_304727_peg_560, SEED_fig_6666666_304727_peg_4084, SEED_fig_6666666_304727_peg_2410, SEED_fig_6666666_304727_peg_2555, SEED_fig_6666666_304727_peg_504, SEED_fig_6666666_304727_peg_1799, SEED_fig_6666666_304727_peg_3439, SEED_fig_6666666_304727_peg_4197, SEED_fig_6666666_304727_peg_748, SEED_fig_6666666_304727_peg_4495, SEED_fig_6666666_304727_peg_1060, SEED_fig_6666666_304727_peg_776, SEED_fig_6666666_304727_peg_2258, SEED_fig_6666666_304727_peg_2303, SEED_fig_6666666_304727_peg_1775, SEED_fig_6666666_304727_peg_3460, SEED_fig_6666666_304727_peg_4016, SEED_fig_6666666_304727_peg_2554, SEED_fig_6666666_304727_peg_4377